One subsystem of AGORA2 Escherichia coli P0298942 10, a genome-scale metabolic model of Escherichia coli P0298942 10, version 2.01: 28 reactions and 17 genes.

reaction | equation | compartment | EC | gene rule | PMID
oxidoreductase | 2-Octaprenyl-3-methyl-6-methoxy-1,4-benzoquinone + NADPH + O2 → H2O + NADP+ + 2-Octaprenyl-3-methyl-5-hydroxy-6-methoxy-1,4-benzoquinone | cytosol | 1.14.13.- | 1116147.3.1106_16.peg | -
3-demethylubiquinone-9 3-o-methyltransferase | S-Adenosyl-L-methionine + 2-Octaprenyl-3-methyl-5-hydroxy-6-methoxy-1,4-benzoquinone ⇌ S-Adenosyl-L-homocysteine + Ubiquinone-8 | cytosol | 2.1.1.64 | 1116147.3.2796_11.peg or 1116147.3.2796_11.peg | -
S-adenosylmethione,2-demthylmenaquinone methyltransferase (menaquinone 7) | S-Adenosyl-L-homocysteine + Menaquinol 7 + NADP+ → 2-Demethylmenaquinone 7 + S-Adenosyl-L-methionine + NADPH | cytosol | - | - | -
1,4-dihydroxy-2-naphthoate polyprenyltransferase | 2-Demethylmenaquinone 7 + CO2 + NADH + Diphosphate → 1,4-Dihydroxy-2-naphthoate + all-trans-Heptaprenyl diphosphate + NAD+ | cytosol | 2.5.1.74 | - | -
1,4-dihydroxy-2-naphthoate octaprenyltransferase | 1,4-Dihydroxy-2-naphthoate + all-trans-Octaprenyl diphosphate → 2-Demethylmenaquinone 8 + CO2 + H+ + Diphosphate | cytosol | - | 1116147.3.4687.peg | -
S-adenosylmethione:2-demthylmenaquinone methyltransferase (menaquinone 8) | 2-Demethylmenaquinone 8 + S-Adenosyl-L-methionine ⇌ S-Adenosyl-L-homocysteine + H+ + Menaquinone 8 | cytosol | - | 1116147.3.4587.peg | -
1,4-dihydroxy-2-naphthoate octaprenyltransferase | 1,4-Dihydroxy-2-naphthoate + H+ + all-trans-Octaprenyl diphosphate → 2-Demethylmenaquinol 8 + CO2 + Diphosphate | cytosol | 2.5.1.74 | - | -
S-adenosylmethione:2-demthylmenaquinole methyltransferase (menaquinone 8) | 2-Demethylmenaquinol 8 + S-Adenosyl-L-methionine → S-Adenosyl-L-homocysteine + H+ + Menaquinol 8 | cytosol | 2.1.1.163 | - | -
3-Dimethylubiquinonol 3-methyltransferase | 2-Octaprenyl-3-methyl-5-hydroxy-6-methoxy-1,4-benzoquinol + S-Adenosyl-L-methionine → S-Adenosyl-L-homocysteine + H+ + Ubiquinol-8 | cytosol | 2.1.1.64 | - | -
2-octaprenyl-6-hydroxyphenol methylase | 2-Octaprenyl-6-hydroxyphenol + S-Adenosyl-L-methionine → 2-Octaprenyl-6-methoxyphenol + S-Adenosyl-L-homocysteine + H+ | cytosol | 2.1.1.222, 2.1.1.64 | 1116147.3.2796_11.peg or 1116147.3.2796_11.peg | -
2-octaprenyl-6-methoxyphenol hydroxylase | 2-Octaprenyl-6-methoxyphenol + O2 → 2-Octaprenyl-6-methoxy-1,4-benzoquinone + H2O | cytosol | 1.14.13.- | 1116147.3.3477.peg | -
2-octaprenyl-6-methoxyphenol hydroxylase (anaerobic) | 2-Octaprenyl-6-methoxyphenol + 2 ATP + 3 H2O + NAD+ → 2-Octaprenyl-6-methoxy-1,4-benzoquinol + 2 ADP + 3 H+ + NADH + 2 phosphate | cytosol | 1.14.13.- | - | -
2-Octaprenyl-6-methoxy-benzoquinol methylase | 2-Octaprenyl-6-methoxy-1,4-benzoquinol + S-Adenosyl-L-methionine → 2-Octaprenyl-3-methyl-6-methoxy- 1,4-benzoquinol + S-Adenosyl-L-homocysteine + H+ | cytosol | 2.1.1.201 | - | -
2-Octaprenyl-3-methyl-6-methoxy-1,4-benzoquinol hydroxylase (anaerobic) | 2-Octaprenyl-3-methyl-6-methoxy- 1,4-benzoquinol + 2 ATP + 3 H2O + NAD+ → 2-Octaprenyl-3-methyl-5-hydroxy-6-methoxy-1,4-benzoquinol + 2 ADP + 3 H+ + NADH + 2 phosphate | cytosol | 1.14.13.- | - | -
Chorismate pyruvate lyase | chorismate → 4-hydroxybenzoate + Pyruvate | cytosol | 4.1.3.40 | 1116147.3.4797_1.peg | -
Hydroxybenzoate octaprenyltransferase | 4-hydroxybenzoate + all-trans-Octaprenyl diphosphate → 3-Octaprenyl-4-hydroxybenzoate + Diphosphate | cytosol | 2.5.1.39 | 1116147.3.4798_4.peg | -
Octaprenyl-hydroxybenzoate decarboxylase | 3-Octaprenyl-4-hydroxybenzoate + H+ → 2-Octaprenylphenol + CO2 | cytosol | 4.1.1.- | 1116147.3.4595_6.peg | -
R04987 | 2-Octaprenylphenol + H+ + NADPH + O2 → 2-Octaprenyl-6-hydroxyphenol + H2O + NADP+ | cytosol | 1.14.13.- | 1116147.3.3476.peg | -
2-Octaprenylphenol hydroxylase (anaerobic) | 2-Octaprenylphenol + 2 ATP + 3 H2O + NAD+ → 2-Octaprenyl-6-hydroxyphenol + 2 ADP + 3 H+ + NADH + 2 phosphate | cytosol | - | - | -
2 succinyl 6 hydroxy 2 4 cyclohexadiene 1 carboxylate synthase | 2-Oxoglutarate + H+ + Isochorismate ⇌ 2-Succinyl-6-hydroxy-2,4-cyclohexadiene-1-carboxylate + CO2 + Pyruvate | cytosol | 4.2.99.20, 2.2.1.9 | - | -
O-succinylbenzoate-CoA synthase | 2-Succinyl-6-hydroxy-2,4-cyclohexadiene-1-carboxylate → H2O + o-Succinylbenzoate | cytosol | 4.2.1.- | 1116147.3.2835.peg | -
o-succinylbenzoate-CoA ligase | ATP + CoA + o-Succinylbenzoate → AMP + Diphosphate + O-Succinylbenzoyl-CoA | cytosol | 6.2.1.26 | 1116147.3.2834.peg | -
1,4-dihydroxy-2-naphthoyl-CoA synthase | H+ + O-Succinylbenzoyl-CoA → 1,4-Dihydroxy-2-naphthoyl-CoA + H2O | cytosol | - | ECP029894210_RS14175 | -
1,4-dihydroxy-2-naphthoyl-CoA hydrolase | 1,4-Dihydroxy-2-naphthoyl-CoA + H2O → CoA + 1,4-Dihydroxy-2-naphthoate + H+ | cytosol | - | 1116147.3.2197.peg | -
naphthoate synthase | O-Succinylbenzoyl-CoA → CoA + 1,4-Dihydroxy-2-naphthoate | cytosol | 4.1.3.36 | 1116147.3.2836.peg | -
isochorismate synthase | chorismate ⇌ Isochorismate | cytosol | 5.4.99.6 | 1116147.3.2839.peg | -
2-succinyl-5-enolpyruvyl-6-hydroxy-3-cyclohexene-1-carboxylic-acid synthase | 2-Oxoglutarate + H+ + Isochorismate → 2-Succinyl-5-enolpyruvyl-6-hydroxy-3-cyclohexene-1-carboxylate + CO2 | cytosol | 2.2.1.9 | 1116147.3.2838.peg | -
2-succinyl-6-hydroxy-2,4-cyclohexadiene-1-carboxylate synthase | 2-Succinyl-5-enolpyruvyl-6-hydroxy-3-cyclohexene-1-carboxylate → 2-Succinyl-6-hydroxy-2,4-cyclohexadiene-1-carboxylate + Pyruvate | cytosol | 4.2.99.20 | 1116147.3.2837.peg | -

Subsystem: Ubiquinone and other terpenoid-quinone biosynthesis